Roseibacterium-elongatum (paromita98/RECONSTRUCTION-OF-GENOME-SCALE-METABOLIC-MODEL): MUC-GLYCAN DEG
Organism: Roseicyclus elongatus
8 reactions.

- H2O + Chitobiose => 2 N-Acetyl-D-glucosamine in the cytosol. chitobiose N-acetylglucosaminohydrolase (EC 3.2.1.52, 3.2.1.29, 3.2.1.30), no gene assigned. KEGG R00022, R06141; MetaNetX MNXR95628.
- H2O + GA2 => N-Acetyl-D-chondrosamine + LacCer in the cytosol. beta-D-Galactosyl-1,4-beta-D-glucosylceramide N-acetylhexosaminohydrolase (EC 3.2.1.52, 3.2.1.29, 3.2.1.30), no gene assigned. KEGG R03492, R06001; MetaNetX MNXR108207.
- H2O + Globoside => N-Acetyl-D-chondrosamine + Trihexosylceramide in the cytosol. Trihexosylceramide N-acetylhexosaminohydrolase (EC 3.2.1.52, 3.2.1.29, 3.2.1.30), no gene assigned. KEGG R04184, R05963; MetaNetX MNXR108717.
- H2O + GM2 => N-Acetyl-D-chondrosamine + GM3 in the cytosol. N-Acetyl-D-galactosaminyl-(N-acetylneuraminyl)-D-galactosyl-D- glucosylceramide N-acetylhexosaminohydrolase (EC 3.2.1.52, 3.2.1.29, 3.2.1.30), no gene assigned. KEGG R04586, R06004; MetaNetX MNXR108983.
- H2O + Chitobiose => 2 N-Acetyl-beta-D-glucosamine in the cytosol. chitobiose N-acetylglucosaminohydrolase (EC 3.2.1.52, 3.2.1.29, 3.2.1.30), no gene assigned.
- H2O + GA2 => LacCer + N-Acetyl-beta-D-galactosamine in the cytosol. beta-D-Galactosyl-1,4-beta-D-glucosylceramide N-acetylhexosaminohydrolase (EC 3.2.1.52, 3.2.1.29, 3.2.1.30), no gene assigned.
- H2O + Globoside => Trihexosylceramide + N-Acetyl-beta-D-galactosamine in the cytosol. Trihexosylceramide N-acetylhexosaminohydrolase (EC 3.2.1.52, 3.2.1.29, 3.2.1.30), no gene assigned.
- H2O + GM2 => GM3 + N-Acetyl-beta-D-galactosamine in the cytosol. N-Acetyl-D-galactosaminyl-(N-acetylneuraminyl)-D-galactosyl-D- glucosylceramide N-acetylhexosaminohydrolase (EC 3.2.1.52, 3.2.1.29, 3.2.1.30), no gene assigned.